2702.501 (emmamglass/bacterialvaginosis_interactions): Vitamin B6 metabolism
Organism: Gardnerella vaginalis
3 reactions and 2 genes.
The model file names no subsystems; reactions are grouped by the subsystem or pathway that their identifiers have in BiGG, VMH, KEGG or MetaCyc, so a group may be only a fragment of its pathway.
The model names genes by KEGG entries, such as gva:HMPREF0424_1019. These are probably homologs, not this organism's own genes.

1. O-Phospho-4-hydroxy-L-threonine phospho-lyase (adding water), EC 4.2.3.1
   4-(Phosphonooxy)-threonine + H2O → 4-Hydroxy-L-threonine + Phosphate  (cytosol)
   Genes: gva:HMPREF0424_1019

2. PYRIDOXINE-4-DEHYDROGENASE-RXN, EC 1.1.1.65
   Pyridoxol + NADP ⇌ Pyridoxal + NADPH + H+  (cytosol)
   Genes: gva:HMPREF0424_0214

3. ATP:pyridoxal 5'-phosphotransferase, EC 2.7.1.35
   ATP + Pyridoxal ⇌ Pyridoxal phosphate + ADP + H+  (cytosol)

Genes: gva:HMPREF0424_1019, gva:HMPREF0424_0214